Cardiolipin Biosynthesis CL(18:1(9Z)/18:0/20:5(5Z,8Z,11Z,14Z,17Z)/22:5(7Z,10Z,13Z,16Z,19Z)) (SMP0652671)

Organism: Rattus norvegicus
Category: Metabolite Pathway / Metabolic

Summary
Cardiolipin (CL) is an important component of the inner mitochondrial membrane where it constitutes about 20% of the total lipid composition. It is essential for the optimal function of numerous enzymes that are involved in mitochondrial energy metabolism (Wikipedia). Cardiolipin biosynthesis occurs mainly in the mitochondria, but there also exists an alternative synthesis route for CDP-diacylglycerol that takes place in the endoplasmic reticulum. This second route may supplement this pathway. All membrane-localized enzymes are coloured dark green in the image. First, dihydroxyacetone phosphate (or glycerone phosphate) from glycolysis is used by the cytosolic enzyme glycerol-3-phosphate dehydrogenase [NAD(+)] to synthesize sn-glycerol 3-phosphate. Second, the mitochondrial outer membrane enzyme glycerol-3-phosphate acyltransferase esterifies an acyl-group to the sn-1 position of sn-glycerol 3-phosphate to form 1-acyl-sn-glycerol 3-phosphate (lysophosphatidic acid or LPA). Third, the enzyme 1-acyl-sn-glycerol-3-phosphate acyltransferase converts LPA into phosphatidic acid (PA or 1,2-diacyl-sn-glycerol 3-phosphate) by esterifying an acyl-group to the sn-2 position of the glycerol backbone. PA is then transferred to the inner mitochondrial membrane to continue cardiolipin synthesis. Fourth, magnesium-dependent phosphatidate cytidylyltransferase catalyzes the conversion of PA into CDP-diacylglycerol. Fifth, CDP-diacylglycerol--glycerol-3-phosphate 3-phosphatidyltransferase synthesizes phosphatidylglycerophosphate (PGP). Sixth, phosphatidylglycerophosphatase and protein-tyrosine phosphatase dephosphorylates PGP to form phosphatidylglycerol (PG). Last, cardiolipin synthase catalyzes the synthesis of cardiolipin by transferring a phosphatidyl group from a second CDP-diacylglycerol to PG. It requires a divalent metal cation cofactor.

References
PMID 15057822, PMID 22673903, PMID 15489334, PMID 15632090